AGORA2 Staphylococcus aureus M1531: Pyrimidine catabolism
Organism: Staphylococcus aureus M1531
10 reactions and 4 genes.

1. DCMP Deaminase, EC 3.5.4.12
   dCMP + Water + proton <-> dUMP + Ammonium  (cytosol)
   Genes: UEG_RS10795
   Rhea 22927; KEGG R01663; MetaNetX MNXR97185

2. 5-Nucleotidase (dUMP), EC 3.1.3.5, 3.1.3.89
   dUMP + Water -> Deoxyuridine + hydrogenphosphate  (cytosol)
   Genes: UEG_RS16480
   Rhea 29358; KEGG R02102; MetaNetX MNXR102028

3. 5-Nucleotidase (UMP), EC 3.1.3.5
   Water + UMP -> hydrogenphosphate + Uridine  (cytosol)
   Genes: UEG_RS16480
   Rhea 29362; KEGG R00963; MetaNetX MNXR102032

4. Pyrimidine-Nucleoside Phosphorylase (Uracil), EC 2.4.2.2, 2.4.2.3
   hydrogenphosphate + Uridine <-> alpha-D-Ribose 1-phosphate + uracil  (cytosol)
   Genes: UEG_RS13525
   Rhea 24391; KEGG R01876; MetaNetX MNXR103377

5. pyrimidine nucleoside phosphorylase cytosine, EC 2.4.2.2
   cytosine + alpha-D-Ribose 1-phosphate <-> Cytidine + hydrogenphosphate  (cytosol)
   Genes: UEG_RS13525
   MetaNetX MNXR4547

6. Cytidine Deaminase, EC 3.5.4.5
   Cytidine + Water + proton -> Ammonium + Uridine  (cytosol)
   Genes: UEG_RS10695
   Rhea 16072; KEGG R01878; MetaNetX MNXR97039

7. 5-Nucleotidase (dCMP), EC 3.1.3.5, 3.1.3.89
   dCMP + Water -> Deoxycytidine + hydrogenphosphate  (cytosol)
   Genes: UEG_RS16480
   Rhea 29366; KEGG R01664; MetaNetX MNXR102033

8. Deoxycytidine Deaminase, EC 3.5.4.5
   Deoxycytidine + Water + proton -> Deoxyuridine + Ammonium  (cytosol)
   Genes: UEG_RS10695
   Rhea 13436; KEGG R02485; MetaNetX MNXR97207

9. 5-Nucleotidase (CMP), EC 3.1.3.5, 3.1.3.91
   CMP + Water -> Cytidine + hydrogenphosphate  (cytosol)
   Genes: UEG_RS16480
   Rhea 29370; KEGG R00511; MetaNetX MNXR102034

10. 5-Nucleotidase (dTMP), EC 3.1.3.35, 3.1.3.5, 3.1.3.89
   dTMP + Water -> hydrogenphosphate + Thymidine  (cytosol)
   Genes: UEG_RS16480
   Rhea 11083; KEGG R01569; MetaNetX MNXR102035